Folate biosynthesis in Gardnerella vaginalis JCP8481A
Subsystem of 1261069.4 (emmamglass/Gardnerella_Pangenome), a genome-scale metabolic model of Gardnerella vaginalis JCP8481A. It holds 13 reactions and 7 genes.
The model file names no subsystems; reactions are grouped by the subsystem or pathway that their identifiers have in BiGG, VMH, KEGG or MetaCyc, so a group may be only a fragment of its pathway.
Identifiers like fhw:RN87_10640 are KEGG genes, often of other species, which seem to stand in for this genome's matching genes.

reaction | equation | compartment | EC | gene rule | PMID
rxn00302_c: Gtp 8,9-Hydrolase | H2O + GTP → Formamidopyrimidine nucleoside triphosphate + H+ | cytosol | 3.5.4.16 | fhw:RN87_10640 | -
rxn03419_c: Formamidopyrimidine Nucleoside Triphosphate Amidohydrolase | H2O + Formamidopyrimidine nucleoside triphosphate ⇌ 2,5-Diaminopyrimidine nucleoside triphosphate + Formate + H+ | cytosol | 3.5.4.16 | fhw:RN87_10640 | -
rxn03421_c: 2,5-Diaminopyrimidine Nucleoside Triphosphate Mutase | 2,5-Diaminopyrimidine nucleoside triphosphate ⇌ 2,5-Diamino-6-(5'-triphosphoryl-3',4'-trihydroxy-2'-oxopentyl)- amino-4-oxopyrimidine | cytosol | 3.5.4.16 | fhw:RN87_10640 | -
rxn03174_c: 2-Amino-4-Hydroxy-6-(Erythro-1,2,3-Trihydroxypropyl) Dihydropteridine Triphosphate Hydrolase | 2,5-Diamino-6-(5'-triphosphoryl-3',4'-trihydroxy-2'-oxopentyl)- amino-4-oxopyrimidine → 7,8-Dihydroneopterin 3'-triphosphate + H2O | cytosol | 3.5.4.16 | fhw:RN87_10640 | -
rxn30368_c: Dihydroneopterin Aldolase | Dihydroneopterin ⇌ Glycolaldehyde + 6-hydroxymethyl dihydropterin | cytosol | 4.1.2.25 | gvg:HMPREF0421_20443 | -
rxn30369_c: 2-Amino-4-hydroxy-6-hydroxymethyl-7,8-dihydropteridine:4- | 6-hydroxymethyl dihydropterin + ABEE ⇌ H2O + Dihydropteroate | cytosol | 2.5.1.15 | gva:HMPREF0424_0665 | -
rxn19488_c: 7,8-dihydrofolate synthetase | ATP + L-Glutamate + Dihydropteroate → ADP + Phosphate + H+ + Dihydrofolate | cytosol | 6.3.2.12, 6.3.2.17 | gva:HMPREF0424_0464 | -
rxn30396_c: 2-amino-4-hydroxy-6-hydroxymethyldihydropteridine diphosphokinase | ATP + 6-hydroxymethyl dihydropterin ⇌ AMP + 2 H+ + 2-Amino-4-hydroxy-6-hydroxymethyl-7-8-dihydropteridinediphosphate | cytosol | 2.7.6.3 | gvg:HMPREF0421_20443 or gva:HMPREF0424_0664 | -
rxn30380_c: (2-amino-4-hydroxy-7,8-dihydropteridin-6-yl)methyl-diphosphate:4-aminobenzoate 2-amino-4-hydroxydihydropteridine-6-methenyltransferase | ABEE + 2-Amino-4-hydroxy-6-hydroxymethyl-7-8-dihydropteridinediphosphate → Dihydropteroate + PPi | cytosol | 2.5.1.15 | gva:HMPREF0424_0665 | -
rxn20499_c: Aminodeoxychorismate Synthase | L-Glutamine + Chorismate ⇌ ADC + L-Glutamate | cytosol | 2.6.1.85 | roa:Pd630_LPD03332 | -
rxn30129_c: Folylpolyglutamate synthase | ATP + L-Glutamate + Tetrahydrofolate ⇌ THF-L-glutamate + ADP + Phosphate + H+ | cytosol | 6.3.2.17 | gva:HMPREF0424_0464 | -
rxn15454_c: Tetrahydrofolyl-[Glu](n):L-glutamate gamma-ligase (ADP-forming) | ATP + L-Glutamate ⇌ ADP + Phosphate + THF-L-glutamate | cytosol | 6.3.2.17 | gva:HMPREF0424_0464 | -
rxn24829_c: Molybdenum Cofactor Biosynthesis Protein 1 | H2O + GTP → 8-amino-2,12,12-trihydroxy-4,4a,5a,6,9,10,11,11a,12,12a-decahydro-[1,3,2]dioxaphosphinino[4',5':5,6]pyrano[3,2-g]pteridine 2-oxide + PPi + H+ | cytosol | 4.1.99.18 | mtuh:I917_06110 | -